One carbon pool by folate in Lactobacillus delbrueckii subsp. allosunkii
Subsystem of Lactobacillus delbrueckii subsp. sunkii strain JCM 17838 (Tjmoutinho/Lactobacillus), a genome-scale metabolic model of Lactobacillus delbrueckii subsp. allosunkii. It holds 10 reactions and 6 genes.
The model file names no subsystems; reactions are grouped by the subsystem or pathway that their identifiers have in BiGG, VMH, KEGG or MetaCyc, so a group may be only a fragment of its pathway.

1. 5,10-methylenetetrahydrofolate:NADP+ oxidoreductase, EC 1.5.1.5
   NADP + 5-10-Methylenetetrahydrofolate <=> NADPH + 5-10-Methenyltetrahydrofolate  (cytosol)
   Genes: 1050107_._4_._peg_._1261 and 1050107_._4_._peg_._1261

2. 5,10-Methenyltetrahydrofolate 5-hydrolase(decyclizing), EC 3.5.4.9
   H2O + 5-10-Methenyltetrahydrofolate <=> H+ + 10-Formyltetrahydrofolate  (cytosol)
   Genes: 1050107_._4_._peg_._897 or (1050107_._4_._peg_._1261 and 1050107_._4_._peg_._1261)

3. Formate:tetrahydrofolate ligase (ADP-forming), EC 6.3.4.3
   ATP + Formate + Tetrahydrofolate <=> ADP + Phosphate + 10-Formyltetrahydrofolate  (cytosol)
   Genes: 1050107_._4_._peg_._897

4. rxn03005, EC 2.1.2.2
   2 H+ + Tetrahydrofolate + N-Formyl-GAR <=> H2O + 5-10-Methenyltetrahydrofolate + GAR  (cytosol)
   Genes: 1050107_._4_._peg_._1278

5. S-Aminomethyldihydrolipoylprotein:(6S)-tetrahydrofolate aminomethyltransferase (ammonia-forming), EC 2.1.2.10
   H2O + 5-10-Methenyltetrahydrofolate <=> H+ + 5-Formyltetrahydrofolate  (cytosol)
   Genes: 1050107_._4_._peg_._1278

6. 5-Formyltetrahydrofolate:L-glutamate N-formiminotransferase, EC 2.1.2.5
   L-Glutamate + 5-Formyltetrahydrofolate <=> H+ + Tetrahydrofolate + N-Formyl-L-glutamate  (cytosol)
   Genes: 1050107_._4_._peg_._1249

7. 5,6,7,8-Tetrahydrofolate:NADP+ oxidoreductase, EC 1.5.1.3
   NADP + Tetrahydrofolate <=> NADPH + H+ + Dihydrofolate  (cytosol)
   Genes: 1050107_._4_._peg_._724

8. Dihydrofolate:NADP+ oxidoreductase, EC 1.5.1.3
   NADP + Dihydrofolate <=> NADPH + H+ + Folate  (cytosol)
   Genes: 1050107_._4_._peg_._724

9. 5-Formyltetrahydrofolate cyclo-ligase (ADP-forming), EC 6.3.3.2
   ATP + 5-Formyltetrahydrofolate => ADP + Phosphate + 5-10-Methenyltetrahydrofolate  (cytosol)
   Genes: 1050107_._4_._peg_._1315

10. 5-methyltetrahydrofolate:NAD+ oxidoreductase, EC 1.5.1.20
   NADH + H+ + 5-10-Methylenetetrahydrofolate => NAD + 5-Methyltetrahydrofolate  (cytosol)